One subsystem of output (mishakula-group/BioEMMA_article), a genome-scale metabolic model of an organism or community that the file does not name: 5 reactions and 9 genes.

1. N-Acetyl-D-glucosamine-6-phosphate amidohydrolase, EC 3.5.1.25
   H2O + N-Acetyl-D-glucosamine 6-phosphate → Acetate + D-Glucosamine phosphate  (cytosol)
   Genes: BJKHBEAE_03744
   KEGG R02059; MetaNetX MNXR95528

2. N-Acetyl-D-galactosamine 6-phosphate amidohydrolase, EC 3.5.1.25
   H2O + N-Acetyl-D-galactosamine 6-phosphate ⇌ Acetate + D-Galactosamine 6-phosphate  (cytosol)
   Genes: BJKHBEAE_03744
   KEGG R05168; MetaNetX MNXR109369

3. rxn11877, EC 5.3.1.-
   H2O + D-Galactosamine 6-phosphate → H+ + NH3 + D-Tagatose 6-phosphate  (cytosol)
   Genes: BJKHBEAE_01939 or BJKHBEAE_01944 or BJKHBEAE_03744
   KEGG R08365; MetaNetX MNXR99931

4. ATP:D-tagatose-6-phosphate 1-phosphotransferase, EC 2.7.1.11
   ATP + D-Tagatose 6-phosphate → H+ + ADP + D-Tagatose 1,6-biphosphate  (cytosol)
   Genes: BJKHBEAE_00265 or BJKHBEAE_03212
   KEGG R03236; MetaNetX MNXR102509

5. D-tagatose 1,6-bisphosphate D-glyceraldehyde-3-phosphate-lyase (glycerone-phosphate-forming), EC 4.1.2.40
   D-Tagatose 1,6-biphosphate ⇌ Glycerone-phosphate + Glyceraldehyde3-phosphate  (cytosol)
   Genes: (BJKHBEAE_01935 or BJKHBEAE_02568) and (BJKHBEAE_01940 or BJKHBEAE_02569)
   KEGG R01069; MetaNetX MNXR104798

Subsystem: D-galactosamine and N-acetyl-D-galactosamine degradation